De Novo Triacylglycerol Biosynthesis TG(20:0/a-25:0/21:0) (SMP0159818)

Organism: Bos taurus
Category: Metabolite Pathway / Metabolic
Propagated by homology from SMP0034050

Description:
A triglyceride (TG, triacylglycerol, TAG, or triacylglyceride) is an ester derived from glycerol and three fatty acids. Triglycerides are the main constituents of body fat in humans and other animals, as well as vegetable fat. They are also present in the blood to enable the bidirectional transference of adipose fat and blood glucose from the liver, and are a major component of human skin oils. (Wikipedia) De novo biosynthesis of triglycerides is also known as the phosphatidic acid pathway, and it is mainly associated with the liver and adipose tissue. All membrane-localized enzymes are coloured dark green in the image. First, dihydroxyacetone phosphate (or glycerone phosphate) from glycolysis is used by the cytosolic enzyme glycerol-3-phosphate dehydrogenase [NAD(+)] to synthesize sn-glycerol 3-phosphate. Second, the mitochondrial outer membrane enzyme glycerol-3-phosphate acyltransferase esterifies an acyl-group to the sn-1 position of sn-glycerol 3-phosphate to form 1-acyl-sn-glycerol 3-phosphate (lysophosphatidic acid or LPA). The next three steps are localized to the endoplasmic reticulum membrane. The enzyme 1-acyl-sn-glycerol-3-phosphate acyltransferase converts LPA into phosphatidic acid (1,2-diacyl-sn-glycerol 3-phosphate) by esterifying an acyl-group to the sn-2 position of the glycerol backbone. Next, magnesium-dependent phosphatidate phosphatase catalyzes the conversion of phosphatidic acid into diacylglycerol. Last, the enzyme diacylglycerol O-acyltransferase synthesizes triacylglycerol from diacylglycerol and a fatty acyl-CoA.

Reactions among these elements:
1. Dihydroxyacetone phosphate + NADH => Glycerol 3-phosphate + NAD; enzyme: Glycerol-3-phosphate dehydrogenase [NAD(+)], cytoplasmic (GPD1)
2. Eicosanoyl-CoA + Glycerol 3-phosphate => Coenzyme A + LysoPA(20:0/0:0); enzyme: Glycerol-3-phosphate acyltransferase (GNPAT)
3. LysoPA(20:0/0:0) + Anteisopentacosanoyl-CoA => Coenzyme A + PA(20:0/a-25:0); enzyme: 1-Acyl-sn-glycerol-3-phosphate acyltransferase (AGPAT1)
4. PA(20:0/a-25:0) + Water => DG(20:0/a-25:0/0:0) + Phosphate; enzyme: Phosphatidate phosphatase
5. DG(20:0/a-25:0/0:0) + Heneicosanoyl-CoA => TG(20:0/a-25:0/21:0) + Coenzyme A; enzyme: Diacylglycerol O-acyltransferase

Proteins:
Glycerol-3-phosphate dehydrogenase [NAD(+)], cytoplasmic (GPD1, Q5EA88)

Metabolites:
Anteisopentacosanoyl-CoA; Coenzyme A; DG(20:0/a-25:0/0:0); Dihydroxyacetone phosphate; Eicosanoyl-CoA; Glycerol 3-phosphate; Heneicosanoyl-CoA; Hydrogen Ion; LysoPA(20:0/0:0); NAD; NADH; PA(20:0/a-25:0); Phosphate; TG(20:0/a-25:0/21:0); Water

References:
PMID 16305752, PMID 16276094, PMID 11860120, PMID 19393038, PMID 11827942, PMID 12077321